Fructose and mannose metabolism in Clostridium sp. KLE 1755
Subsystem of 1226325.0 (lanl/friendlyNets), a genome-scale metabolic model of Clostridium sp. KLE 1755. It holds 7 reactions and 11 genes.
The model file names no subsystems; reactions are grouped by the subsystem or pathway that their identifiers have in BiGG, VMH, KEGG or MetaCyc, so a group may be only a fragment of its pathway.

- L-Sorbose + Protein N-pros-phosphohistidine <=> L-Sorbose 1P + Protein histidine in the cytosol. Protein-N(pai)-phosphohistidine:sugar N(pai)-phosphotransferase (EC 2.7.1.69), encoded by WP_268062313.1 or WP_268060811.1 or WP_268059594.1.
- ATP + D-fructose-1-phosphate => ADP + H+ + D-fructose-1,6-bisphosphate in the cytosol. ATP:D-fructose-1-phosphate 6-phosphotransferase (EC 2.7.1.56), encoded by WP_268063013.1 and WP_268059650.1.
- L-Fuculose1-phosphate <=> L-Lactaldehyde + Glycerone-phosphate in the cytosol. L-Fuculose-1-phosphate lactaldehyde-lyase (EC 4.1.2.17), encoded by WP_268061678.1.
- D-fructose-1-phosphate <=> D-Glyceraldehyde + Glycerone-phosphate in the cytosol. D-Fructose 1-phosphate D-glyceraldehyde-3-phosphate-lyase (EC 4.1.2.13), encoded by WP_268061355.1.
- D-mannose-6-phosphate <=> D-Mannose1-phosphate in the cytosol. D-Mannose 6-phosphate 1,6-phosphomutase (EC 5.4.2.8), encoded by WP_268059874.1 or WP_268061058.1.
- GTP + D-Mannose1-phosphate => GDP-mannose + PPi in the cytosol. GTP:alpha-D-mannose-1-phosphate guanylyltransferase (EC 2.7.7.13), encoded by WP_268061688.1 or WP_268061682.1.
- GDP + D-Mannose1-phosphate => Phosphate + GDP-mannose in the cytosol. GDP:D-mannose-1-phosphate guanylyltransferase (EC 2.7.7.22), encoded by WP_268061688.1 or WP_268061682.1.